blankName (saracardoso/Metabolic_Models): Keratan sulfate degradation
Organism: Homo sapiens
76 reactions and 13 genes.

1. MAR07373, EC 3.2.1.51
   H2O + keratan sulfate I -> 6-deoxy-L-galactose + keratan sulfate I, degradation product 1  (extracellular)
   Genes: FUCA2 or FUCA1

2. MAR07375, EC 3.2.1.51
   H2O + keratan sulfate I -> 6-deoxy-L-galactose + keratan sulfate I, degradation product 1  (lysosome)
   Genes: FUCA2 or FUCA1

3. MAR07376, EC 3.5.1.26
   H2O + keratan sulfate I, degradation product 1 -> [protein]-L-asparagine + keratan sulfate I, degradation product 2  (lysosome)
   Genes: AGA

4. MAR07377, EC 3.2.1.96
   H2O + keratan sulfate I, degradation product 2 -> keratan sulfate I, degradation product 3 + N-acetylglucosamine  (lysosome)
   Genes: ENGASE

5. MAR07378, EC 3.1.6.4, 3.2.1.18, 3.2.1.23, 3.4.16.5
   H2O + keratan sulfate I, degradation product 3 -> keratan sulfate I, degradation product 4 + N-acetylneuraminate  (lysosome)
   Genes: CTSA and GALNS and GLB1 and NEU1

6. MAR07379, EC 3.1.6.4, 3.2.1.18, 3.2.1.23, 3.4.16.5
   H2O + keratan sulfate I, degradation product 4 -> H+ + keratan sulfate I, degradation product 5 + sulfate  (lysosome)
   Genes: CTSA and GALNS and GLB1 and NEU1

7. MAR07380, EC 3.1.6.4, 3.2.1.18, 3.2.1.23, 3.4.16.5
   2 H2O + keratan sulfate I, degradation product 5 -> 2 galactose + keratan sulfate I, degradation product 6  (lysosome)
   Genes: CTSA and GALNS and GLB1 and NEU1

8. MAR07381, EC 3.1.6.14
   H2O + keratan sulfate I, degradation product 6 -> H+ + keratan sulfate I, degradation product 7 + sulfate  (lysosome)
   Genes: GNS

9. MAR07383, EC 3.2.1.52
   2 H2O + keratan sulfate I, degradation product 7 -> keratan sulfate I, degradation product 8 + 2 N-acetylglucosamine  (lysosome)
   Genes: HEXB or HEXD or HEXA

10. MAR07384, EC 3.1.6.4, 3.2.1.18, 3.2.1.23, 3.4.16.5
   H2O + keratan sulfate I, degradation product 8 -> galactose + keratan sulfate I, degradation product 9  (lysosome)
   Genes: CTSA and GALNS and GLB1 and NEU1

11. MAR07385, EC 3.1.6.14
   H2O + keratan sulfate I, degradation product 9 -> H+ + keratan sulfate I, degradation product 10 + sulfate  (lysosome)
   Genes: GNS

12. MAR07386, EC 3.2.1.52
   H2O + keratan sulfate I, degradation product 10 -> keratan sulfate I, degradation product 11 + N-acetylglucosamine  (lysosome)
   Genes: HEXB or HEXD or HEXA

13. MAR07388, EC 3.1.6.4, 3.2.1.18, 3.2.1.23, 3.4.16.5
   H2O + keratan sulfate I, degradation product 11 -> galactose + keratan sulfate I, degradation product 12  (lysosome)
   Genes: CTSA and GALNS and GLB1 and NEU1

14. MAR07389, EC 3.1.6.14
   H2O + keratan sulfate I, degradation product 12 -> H+ + keratan sulfate I, degradation product 13 + sulfate  (lysosome)
   Genes: GNS

15. MAR07390, EC 3.2.1.52
   H2O + keratan sulfate I, degradation product 13 -> keratan sulfate I, degradation product 14 + N-acetylglucosamine  (lysosome)
   Genes: HEXB or HEXD or HEXA

16. MAR07392, EC 3.1.6.4, 3.2.1.18, 3.2.1.23, 3.4.16.5
   H2O + keratan sulfate I, degradation product 14 -> galactose + keratan sulfate I, degradation product 15  (lysosome)
   Genes: CTSA and GALNS and GLB1 and NEU1

17. MAR07393, EC 3.1.6.14
   H2O + keratan sulfate I, degradation product 15 -> H+ + keratan sulfate I, degradation product 16 + sulfate  (lysosome)
   Genes: GNS

18. MAR07394, EC 3.2.1.52
   H2O + keratan sulfate I, degradation product 16 -> keratan sulfate I, degradation product 17 + N-acetylglucosamine  (lysosome)
   Genes: HEXB or HEXD or HEXA

19. MAR07396, EC 3.1.6.4, 3.2.1.18, 3.2.1.23, 3.4.16.5
   H2O + keratan sulfate I, degradation product 17 -> galactose + keratan sulfate I, degradation product 18  (lysosome)
   Genes: CTSA and GALNS and GLB1 and NEU1

20. MAR07397, EC 3.1.6.14
   H2O + keratan sulfate I, degradation product 18 -> H+ + keratan sulfate I, degradation product 19 + sulfate  (lysosome)
   Genes: GNS

21. MAR07399, EC 3.2.1.52
   H2O + keratan sulfate I, degradation product 19 -> keratan sulfate I, degradation product 20 + N-acetylglucosamine  (lysosome)
   Genes: HEXB or HEXD or HEXA

22. MAR07400, EC 3.1.6.4, 3.2.1.18, 3.2.1.23, 3.4.16.5
   H2O + keratan sulfate I, degradation product 20 -> galactose + keratan sulfate I, degradation product 21  (lysosome)
   Genes: CTSA and GALNS and GLB1 and NEU1

23. MAR07401, EC 3.1.6.14
   H2O + keratan sulfate I, degradation product 21 -> H+ + keratan sulfate I, degradation product 22 + sulfate  (lysosome)
   Genes: GNS

24. MAR07402, EC 3.2.1.52
   H2O + keratan sulfate I, degradation product 22 -> keratan sulfate I, degradation product 23 + N-acetylglucosamine  (lysosome)
   Genes: HEXB or HEXD or HEXA

25. MAR07404, EC 3.1.6.4, 3.2.1.18, 3.2.1.23, 3.4.16.5
   H2O + keratan sulfate I, degradation product 23 -> galactose + keratan sulfate I, degradation product 24  (lysosome)
   Genes: CTSA and GALNS and GLB1 and NEU1

26. MAR07405, EC 3.1.6.14
   H2O + keratan sulfate I, degradation product 24 -> H+ + keratan sulfate I, degradation product 25 + sulfate  (lysosome)
   Genes: GNS

27. MAR07406, EC 3.2.1.52
   H2O + keratan sulfate I, degradation product 25 -> keratan sulfate I, degradation product 26 + N-acetylglucosamine  (lysosome)
   Genes: HEXB or HEXD or HEXA

28. MAR07408, EC 3.1.6.4, 3.2.1.18, 3.2.1.23, 3.4.16.5
   H2O + keratan sulfate I, degradation product 26 -> galactose + keratan sulfate I, degradation product 27  (lysosome)
   Genes: CTSA and GALNS and GLB1 and NEU1

29. MAR07409, EC 3.1.6.14
   H2O + keratan sulfate I, degradation product 27 -> H+ + keratan sulfate I, degradation product 28 + sulfate  (lysosome)
   Genes: GNS

30. MAR07410, EC 3.2.1.52
   H2O + keratan sulfate I, degradation product 28 -> keratan sulfate I, degradation product 29 + N-acetylglucosamine  (lysosome)
   Genes: HEXB or HEXD or HEXA

31. MAR07412, EC 3.1.6.4, 3.2.1.18, 3.2.1.23, 3.4.16.5
   H2O + keratan sulfate I, degradation product 29 -> galactose + keratan sulfate I, degradation product 30  (lysosome)
   Genes: CTSA and GALNS and GLB1 and NEU1

32. MAR07413, EC 3.1.6.14
   H2O + keratan sulfate I, degradation product 30 -> H+ + keratan sulfate I, degradation product 31 + sulfate  (lysosome)
   Genes: GNS

33. MAR07414, EC 3.2.1.52
   H2O + keratan sulfate I, degradation product 31 -> keratan sulfate I, degradation product 32 + N-acetylglucosamine  (lysosome)
   Genes: HEXB or HEXD or HEXA

34. MAR07416, EC 3.1.6.4, 3.2.1.18, 3.2.1.23, 3.4.16.5
   H2O + keratan sulfate I, degradation product 32 -> galactose + keratan sulfate I, degradation product 33  (lysosome)
   Genes: CTSA and GALNS and GLB1 and NEU1

35. MAR07417, EC 3.1.6.14
   H2O + keratan sulfate I, degradation product 33 -> H+ + keratan sulfate I, degradation product 34 + sulfate  (lysosome)
   Genes: GNS

36. MAR07419, EC 3.2.1.52
   H2O + keratan sulfate I, degradation product 34 -> keratan sulfate I, degradation product 35 + N-acetylglucosamine  (lysosome)
   Genes: HEXB or HEXD or HEXA

37. MAR07420, EC 3.1.6.4, 3.2.1.18, 3.2.1.23, 3.4.16.5
   H2O + keratan sulfate I, degradation product 35 -> galactose + keratan sulfate I, degradation product 36  (lysosome)
   Genes: CTSA and GALNS and GLB1 and NEU1

38. MAR07421, EC 3.1.6.14
   H2O + keratan sulfate I, degradation product 36 -> H+ + keratan sulfate I, degradation product 37 + sulfate  (lysosome)
   Genes: GNS

39. MAR07422, EC 3.2.1.52
   H2O + keratan sulfate I, degradation product 37 -> keratan sulfate I, degradation product 38 + N-acetylglucosamine  (lysosome)
   Genes: HEXB or HEXD or HEXA

40. MAR07424, EC 3.1.6.4, 3.2.1.18, 3.2.1.23, 3.4.16.5
   H2O + keratan sulfate I, degradation product 38 -> galactose + keratan sulfate I, degradation product 39  (lysosome)
   Genes: CTSA and GALNS and GLB1 and NEU1

41. MAR07425, EC 3.2.1.52
   H2O + keratan sulfate I, degradation product 39 -> keratan sulfate I, degradation product 40 + N-acetylglucosamine  (lysosome)
   Genes: HEXB or HEXD or HEXA

42. MAR07426, EC 3.1.6.4, 3.2.1.18, 3.2.1.23, 3.4.16.5
   H2O + keratan sulfate I, degradation product 40 -> galactose + keratan sulfate I, degradation product 41  (lysosome)
   Genes: CTSA and GALNS and GLB1 and NEU1

43. MAR07427, EC 3.2.1.52
   H2O + keratan sulfate I, degradation product 41 -> (alpha-D-mannosyl)2-beta-D-mannosyl-N-acetylglucosamine + N-acetylglucosamine  (lysosome)
   Genes: HEXB or HEXD or HEXA

44. MAR07423, EC 3.2.1.52
   2 H2O + keratan sulfate I, degradation product 36 -> H+ + keratan sulfate I, degradation product 38 + N-acetylglucosamine + sulfate  (lysosome)
   Genes: HEXB or HEXD or HEXA

45. MAR07418, EC 3.2.1.52
   2 H2O + keratan sulfate I, degradation product 33 -> H+ + keratan sulfate I, degradation product 35 + N-acetylglucosamine + sulfate  (lysosome)
   Genes: HEXB or HEXD or HEXA

46. MAR07415, EC 3.2.1.52
   2 H2O + keratan sulfate I, degradation product 30 -> H+ + keratan sulfate I, degradation product 32 + N-acetylglucosamine + sulfate  (lysosome)
   Genes: HEXB or HEXD or HEXA

47. MAR07411, EC 3.2.1.52
   2 H2O + keratan sulfate I, degradation product 27 -> H+ + keratan sulfate I, degradation product 29 + N-acetylglucosamine + sulfate  (lysosome)
   Genes: HEXB or HEXD or HEXA

48. MAR07407, EC 3.2.1.52
   2 H2O + keratan sulfate I, degradation product 24 -> H+ + keratan sulfate I, degradation product 26 + N-acetylglucosamine + sulfate  (lysosome)
   Genes: HEXB or HEXD or HEXA

49. MAR07403, EC 3.2.1.52
   2 H2O + keratan sulfate I, degradation product 21 -> H+ + keratan sulfate I, degradation product 23 + N-acetylglucosamine + sulfate  (lysosome)
   Genes: HEXB or HEXD or HEXA

50. MAR07398, EC 3.2.1.52
   2 H2O + keratan sulfate I, degradation product 18 -> H+ + keratan sulfate I, degradation product 20 + N-acetylglucosamine + sulfate  (lysosome)
   Genes: HEXB or HEXD or HEXA

51. MAR07395, EC 3.2.1.52
   2 H2O + keratan sulfate I, degradation product 15 -> H+ + keratan sulfate I, degradation product 17 + N-acetylglucosamine + sulfate  (lysosome)
   Genes: HEXB or HEXD or HEXA

52. MAR07391, EC 3.2.1.52
   2 H2O + keratan sulfate I, degradation product 12 -> H+ + keratan sulfate I, degradation product 14 + N-acetylglucosamine + sulfate  (lysosome)
   Genes: HEXB or HEXD or HEXA

53. MAR07387, EC 3.2.1.52
   2 H2O + keratan sulfate I, degradation product 9 -> H+ + keratan sulfate I, degradation product 11 + N-acetylglucosamine + sulfate  (lysosome)
   Genes: HEXB or HEXD or HEXA

54. MAR07382, EC 3.2.1.52
   3 H2O + keratan sulfate I, degradation product 6 -> H+ + keratan sulfate I, degradation product 8 + 2 N-acetylglucosamine + sulfate  (lysosome)
   Genes: HEXB or HEXD or HEXA

55. MAR07455, EC 3.1.6.4, 3.2.1.18, 3.2.1.23, 3.4.16.5
   H2O + keratan sulfate II (core 2-linked) -> keratan sulfate II (core 2-linked), degradation product 1 + N-acetylneuraminate  (lysosome)
   Genes: CTSA and GALNS and GLB1 and NEU1

56. MAR07456, EC 3.1.6.4, 3.2.1.18, 3.2.1.23, 3.4.16.5
   H2O + keratan sulfate II (core 2-linked), degradation product 1 -> H+ + keratan sulfate II (core 2-linked), degradation product 2 + sulfate  (lysosome)
   Genes: CTSA and GALNS and GLB1 and NEU1

57. MAR07457, EC 3.1.6.4, 3.2.1.18, 3.2.1.23, 3.4.16.5
   2 H2O + keratan sulfate II (core 2-linked), degradation product 2 -> 2 galactose + keratan sulfate II (core 2-linked), degradation product 3  (lysosome)
   Genes: CTSA and GALNS and GLB1 and NEU1

58. MAR07458, EC 3.1.6.14
   H2O + keratan sulfate II (core 2-linked), degradation product 3 -> H+ + keratan sulfate II (core 2-linked), degradation product 4 + sulfate  (lysosome)
   Genes: GNS

59. MAR07460, EC 3.2.1.52
   H2O + keratan sulfate II (core 2-linked), degradation product 4 -> keratan sulfate II (core 2-linked), degradation product 5 + N-acetylglucosamine  (lysosome)
   Genes: HEXB or HEXD or HEXA

60. MAR07461, EC 3.1.6.4, 3.2.1.18, 3.2.1.23, 3.4.16.5
   H2O + keratan sulfate II (core 2-linked), degradation product 5 -> galactose + keratan sulfate II (core 2-linked), degradation product 6  (lysosome)
   Genes: CTSA and GALNS and GLB1 and NEU1

61. MAR07462, EC 3.2.1.52
   2 H2O + keratan sulfate II (core 2-linked), degradation product 6 -> H+ + keratan sulfate II (core 2-linked), degradation product 8 + N-acetylglucosamine + sulfate  (lysosome)
   Genes: HEXB or HEXD or HEXA

62. MAR07465, EC 3.1.6.4, 3.2.1.18, 3.2.1.23, 3.4.16.5
   H2O + keratan sulfate II (core 2-linked), degradation product 8 -> galactose + keratan sulfate II (core 2-linked), degradation product 9  (lysosome)
   Genes: CTSA and GALNS and GLB1 and NEU1

63. MAR07466, EC 3.2.1.52
   H2O + keratan sulfate II (core 2-linked), degradation product 9 -> F1alpha + N-acetylglucosamine  (lysosome)
   Genes: HEXB or HEXD or HEXA

64. MAR07467, EC 3.1.6.4, 3.2.1.18, 3.2.1.23, 3.4.16.5
   F1alpha + H2O -> core 6 + galactose  (lysosome)
   Genes: CTSA and GALNS and GLB1 and NEU1 Closed in the default model.

65. MAR07468
   core 6 + H2O -> N-acetylglucosamine + Tn-antigen  (lysosome) Closed in the default model.

66. MAR07469, EC 3.2.1.49
   H+ + Tn-antigen + UDP -> [protein]-L-serine + UDP-N-acetyl-D-galactosamine  (lysosome)
   Genes: NAGA Closed in the default model.

67. N-Acetylgalactosaminidase, Alpha-, EC 3.2.1.49
   H+ + Tn-antigen + UDP -> UDP-N-acetyl-D-galactosamine + Protein-Linked Serine Or Threonine Residue (O-Glycosylation Site)  (lysosome)
   Genes: NAGA
   Evidence: PMID 2174888, 2551294 Closed in the default model.

68. MAR07463, EC 3.1.6.14
   H2O + keratan sulfate II (core 2-linked), degradation product 6 -> H+ + keratan sulfate II (core 2-linked), degradation product 7 + sulfate  (lysosome)
   Genes: GNS

69. MAR07464, EC 3.2.1.52
   H2O + keratan sulfate II (core 2-linked), degradation product 7 -> keratan sulfate II (core 2-linked), degradation product 8 + N-acetylglucosamine  (lysosome)
   Genes: HEXB or HEXD or HEXA

70. MAR07459, EC 3.2.1.52
   2 H2O + keratan sulfate II (core 2-linked), degradation product 3 -> H+ + keratan sulfate II (core 2-linked), degradation product 5 + N-acetylglucosamine + sulfate  (lysosome)
   Genes: HEXB or HEXD or HEXA

71. MAR07484, EC 3.1.6.4, 3.2.1.18, 3.2.1.23, 3.4.16.5
   H2O + keratan sulfate II (core 4-linked) -> keratan sulfate II (core 4-linked), degradation product 1 + N-acetylneuraminate  (lysosome)
   Genes: CTSA and GALNS and GLB1 and NEU1

72. MAR07485, EC 3.1.6.4, 3.2.1.18, 3.2.1.23, 3.4.16.5
   H2O + keratan sulfate II (core 4-linked), degradation product 1 -> H+ + keratan sulfate II (core 4-linked), degradation product 2 + sulfate  (lysosome)
   Genes: CTSA and GALNS and GLB1 and NEU1

73. MAR07486, EC 3.1.6.4, 3.2.1.18, 3.2.1.23, 3.4.16.5
   2 H2O + keratan sulfate II (core 4-linked), degradation product 2 -> 2 galactose + keratan sulfate II (core 4-linked), degradation product 3  (lysosome)
   Genes: CTSA and GALNS and GLB1 and NEU1

74. MAR07487, EC 3.1.6.14
   H2O + keratan sulfate II (core 4-linked), degradation product 3 -> H+ + keratan sulfate II (core 4-linked), degradation product 4 + sulfate  (lysosome)
   Genes: GNS

75. MAR07489, EC 3.2.1.52
   2 H2O + keratan sulfate II (core 4-linked), degradation product 4 -> keratan sulfate II (core 2-linked), degradation product 5 + 2 N-acetylglucosamine  (lysosome)
   Genes: HEXB or HEXD or HEXA

76. MAR07488, EC 3.2.1.52
   3 H2O + keratan sulfate II (core 4-linked), degradation product 3 -> H+ + keratan sulfate II (core 2-linked), degradation product 5 + 2 N-acetylglucosamine + sulfate  (lysosome)
   Genes: HEXB or HEXD or HEXA